Klebsiella pneumoniae subsp. pneumoniae MGH 78578 (cnapy-org/metabolic-pathway-maps): Lysine Metabolism
Organism: Klebsiella pneumoniae subsp. pneumoniae MGH 78578
5 reactions and 5 genes.

1. Cadaverine aminotranferase
   1,5-Diaminopentane + 2-Oxoglutarate => L-Glutamate + H2O + H+ + Piperideine  (cytosol)

2. 5-aminopentanoate:2-oxoglutarate aminotransferase, EC 2.6.1.48
   5-Aminopentanoate + 2-Oxoglutarate <=> L-Glutamate + 5-Oxopentanoate  (cytosol)
   Genes: gabT [KPN_00255]

3. Glutarate-semialdehyde:NAD+ oxidoreductase, EC 1.2.1.20
   H2O + NAD+ + 5-Oxopentanoate <=> Glutarate + 2 H+ + NADH  (cytosol)
   Genes: gabD [KPN_00256] or KPN_04772

4. Glutaryl-CoA synthetase, EC 6.2.1.6
   ATP + CoA + Glutarate => ADP + Glutaryl-CoA + Phosphate  (cytosol)
   Genes: sucD [KPN_00735]

5. Piperideine dehydrogenase, EC 1.5.1
   2 H2O + NAD+ + Piperideine => 5-Aminopentanoate + H+ + NADH  (cytosol)
   Genes: garR [KPN_03537]